# Starch and sucrose metabolism - Methanococcus maripaludis KA1
KEGG pathway mmak00500
Organism: Methanococcus maripaludis KA1 (Prokaryotes > Archaea > Methanobacteriota > Methanococcus)
Projected from a reference pathway through KEGG orthologs, so not all of it need apply to this organism.
Class: Metabolism > Carbohydrate metabolism

[Reactions]
- ADP-glucose => Amylose. ADP-glucose + Amylose <=> ADP + Amylose (R02421, EC 2.4.1.21). Catalysed by starch synthase: MMKA1_15190.
- D-Glucose 1-phosphate => UDP-glucose. UTP + D-Glucose 1-phosphate <=> Diphosphate + UDP-glucose (R00289, EC 2.7.7.9). Catalysed by UTP--glucose-1-phosphate uridylyltransferase: MMKA1_12630.
- Starch => D-Glucose 1-phosphate. Starch + Orthophosphate <=> Amylose + D-Glucose 1-phosphate (R02111, EC 2.4.1.1). Catalysed by glycogen phosphorylase: MMKA1_13950.
- D-Glucose 6-phosphate <=> D-Fructose 6-phosphate (R00771, EC 5.3.1.9). Catalysed by glucose-6-phosphate isomerase: pgi (MMKA1_15200).
- Starch <=> Dextrin + Maltose (R02112, EC 3.2.1.1). Catalysed by alpha-amylase: MMKA1_15160.
- Maltodextrin => Maltose. Maltodextrin + H2O <=> Maltose (R11262, EC 3.2.1.1). Catalysed by alpha-amylase: MMKA1_15160.
